Reactions with no subsystem in Actinobaculum sp. oral taxon 183 (part 2 of 2)
Subsystem of 712888.0 (lanl/friendlyNets), a genome-scale metabolic model of Actinobaculum sp. oral taxon 183. It holds 206 reactions and 164 genes.

98. 1-tetradecanoyl-sn-glycerol 3-phosphate O-acyltransferase (n-C12:0) (rxn08083_c0), EC 2.3.1.51
   Dodecanoyl-ACP + H+ + 1-dodecanoyl-sn-glycerol 3-phosphate -> 1,2-didodecanoyl-sn-glycerol 3-phosphate + ACP  (cytosol)
   Genes: ERH16593.1

99. CDP-diacylglycerol synthetase (n-C12:0) (rxn08306_c0), EC 2.7.7.41
   CTP + 1,2-didodecanoyl-sn-glycerol 3-phosphate -> CDP-1,2-didodecanoylglycerol + PPi + H+  (cytosol)
   Genes: ERH17200.1

100. lactate oxidation (rxn08792_c0), EC 1.1.2.3
   L-Lactate + Ubiquinone-8 -> Pyruvate + Ubiquinol-8  (cytosol)
   Genes: ERH19516.1 or ERH15055.1

101. UTP:pyruvate 2-O-phosphotransferase (rxn00460_c0), EC 2.7.1.40
   UTP + Pyruvate -> UDP + Phosphoenolpyruvate + H+  (cytosol)
   Genes: ERH19759.1

102. CTP:pyruvate 2-O-phosphotransferase (rxn00411_c0), EC 2.7.1.40
   Pyruvate + CTP -> CDP + Phosphoenolpyruvate + H+  (cytosol)
   Genes: ERH19759.1

103. 2-Acetolactate pyruvate-lyase (carboxylating) (rxn02185_c0), EC 2.2.1.6
   Pyruvate + 2-Hydroxyethyl-ThPP -> TPP + ALCTT  (cytosol)

104. (S)-2-Aceto-2-hydroxybutanoate pyruvate-lyase (carboxylating) (rxn03194_c0), EC 2.2.1.6
   2-Oxobutyrate + 2-Hydroxyethyl-ThPP <-> TPP + 2-Aceto-2-hydroxybutanoate  (cytosol)
   Genes: ERH20041.1 and ERH20040.1

105. stearoyl-1-acylglycerol-3-phosphate O-acyltransferase (rxn10213_c0), EC 2.3.1.51
   strcoa + 1-octadecanoyl-sn-glycerol 3-phosphate + H+ -> 1,2-dioctadecanoyl-sn-glycerol 3-phosphate + CoA  (cytosol)
   Genes: ERH16593.1

106. CDP-diacylglycerol synthetase (n-C18:0) (rxn08311_c0), EC 2.7.7.41
   CTP + 1,2-dioctadecanoyl-sn-glycerol 3-phosphate -> CDP-1,2-dioctadecanoylglycerol + PPi + H+  (cytosol)
   Genes: ERH17200.1

107. Undecaprenyl-diphospho-N-acetylmuramoyl-(N-acetylglucosamine)- (rxn03406_c0), EC 6.3.1.2
   Undecaprenyl-diphospho-N-acetylmuramoyl-(N-acetylglucosamine)-L-alanyl-D-glutamyl-L-lysyl-D-alanyl-D-alanine + ATP + NH3 -> Undecaprenyl-diphospho-N-acetylmuramoyl-(N-acetylglucosamine)-L-alanyl-D-glutaminyl-L-lysyl-D-alanyl-D-alanine + ADP + Phosphate + H+  (cytosol)
   Genes: ERH16387.1 or ERH14203.1

108. myo-Inositol-1-phosphate synthase (rxn00609_c0)
   Inositol 1-phosphate <-> D-glucose-6-phosphate  (cytosol)
   Genes: ERH20255.1

109. Arbutin 6-phosphate glucohydrolase (rxn08025_c0), EC 3.2.1.86
   H2O + Arbutin-6P <-> D-glucose-6-phosphate + Quinol  (cytosol)
   Genes: ERH18840.1

110. D-glucose-6-phosphate aldose-ketose-isomerase (rxn00558_c0), EC 5.3.1.9
   D-glucose-6-phosphate <-> D-fructose-6-phosphate  (cytosol)
   Genes: ERH17506.1

111. D-mannose-6-phosphate aldose-ketose-isomerase (rxn00559_c0), EC 5.3.1.8
   D-mannose-6-phosphate <-> D-fructose-6-phosphate  (cytosol)
   Genes: ERH16601.1

112. guanylate kinase (GMP:dATP) (rxn09562_c0)
   H+ + dATP + GMP <-> GDP + dADP  (cytosol)
   Genes: ERH19868.1

113. RNA transcription (rxn13784_c0)
   -> RNA transcription  (cytosol)
   Genes: (ERH19141.1 or ERH19140.1) and ERH19396.1 and ERH16655.1 and (ERH19186.1 or ERH19187.1) and (ERH19141.1 or ERH19140.1) and ERH17211.1

114. 1-hexadecanoyl-sn-glycerol 3-phosphate O-acyltransferase (n-C16:0) (rxn08086_c0), EC 2.3.1.51
   Palmitoyl-ACP + H+ + 1-hexadecanoyl-sn-glycerol 3-phosphate -> 1,2-dihexadecanoyl-sn-glycerol 3-phosphate + ACP  (cytosol)
   Genes: ERH16593.1

115. CDP-diacylglycerol synthetase (n-C16:0) (rxn08309_c0), EC 2.7.7.41
   CTP + 1,2-dihexadecanoyl-sn-glycerol 3-phosphate -> PPi + H+ + CDP-1,2-dihexadecanoylglycerol  (cytosol)
   Genes: ERH17200.1

116. murein D,D-carboxypeptidase (murein5p4p) (periplasm) (rxn08893_c0), EC 3.4.16.4
   two linked disacharide pentapeptide and tetrapeptide murein units (uncrosslinked, middle of chain) + H2O <-> D-Alanine + two linked disacharide tetrapeptide murein units (uncrosslinked, middle of chain)  (cytosol)
   Genes: ERH14735.1

117. UDP-N-acetylmuramoyl-L-alanyl-D-gamma-glutamyl-meso-2,6-diaminopimelate-D-alanine L,D-carboxypeptidase (rxn09359_c0)
   UDP-N-acetylmuramoyl-L-alanyl-D-gamma-glutamyl-meso-2,6-diaminopimelate-D-alanine + H2O <-> UDP-N-acetylmuramoyl-L-alanyl-D-gamma-glutamyl-meso-2-6-diaminopimelate + D-Alanine  (cytosol)
   Genes: ERH19422.1

118. murein D,D-carboxypeptidase (murein5px4p) (periplasm) (rxn08890_c0), EC 3.4.16.4
   two disacharide linked murein units, pentapeptide crosslinked tetrapeptide (A2pm->D-ala) (middle of chain) + H2O <-> D-Alanine + two disacharide linked murein units, tetrapeptide corsslinked tetrapeptide (A2pm->D-ala) (middle of chain)  (cytosol)
   Genes: ERH14735.1

119. D-alanine-poly(phosphoribitol) ligase (rxn10191_c0), EC 6.1.1.13
   45 ATP + 45 D-Alanine + Prenol-45n teichoic acid -> 45 PPi + 45 AMP + 90 H+ + Prenol-45n teichoic acid-alanine substituted  (cytosol)

120. stearoyl-lipoteichoic acid synthesis (n=24), unlinked, D-alanine substituted (rxn10318_c0)
   24 ATP + 24 D-Alanine + Stearoyllipoteichoic acid (n=24), linked, unsubstituted -> 24 PPi + 24 AMP + 48 H+ + Stearoyllipoteichoic acid (n=24), linked, D-alanine substituted  (cytosol)

121. murein D,D-endopeptidase (murein4px4p) (periplasm) (rxn08895_c0)
   two disacharide linked murein units, tetrapeptide corsslinked tetrapeptide (A2pm->D-ala) (middle of chain) + H2O <-> two linked disacharide tetrapeptide murein units (uncrosslinked, middle of chain)  (cytosol)
   Genes: ERH14735.1

122. Lysophospholipase L1 (2-acylglycerophosphotidate, n-C14:1) (periplasm) (rxn08798_c0), EC 3.1.1.5
   1-tetradec-7-enoyl-sn-glycerol 3-phosphate + H2O -> tetradecenoate + 2 H+ + Glycerol-3-phosphate  (cytosol)
   Genes: ERH14211.1 or ERH14742.1

123. aldehyde dehydrogenase (aminoacetaldehyde, NAD) (rxn05735_c0)
   Aminoacetaldehyde + H2O + NAD -> NADH + Glycine + 2 H+  (cytosol)
   Genes: ERH19643.1

124. Acetyl-CoA:maltose O-acetyltransferase (rxn01133_c0), EC 2.3.1.79
   Acetyl-CoA + Maltose -> Acetyl-maltose + CoA  (cytosol)
   Genes: ERH18969.1

125. aminopeptidase (rxn12643_c0), EC 3.4.13.18
   Ala-Leu + H2O -> L-Leucine + L-Alanine  (cytosol)
   Genes: ERH19948.1 or ERH19181.1 or ERH16390.1

126. FACOAL170(anteiso) (rxn05251_c0), EC 6.2.1.3
   fa12 + ATP + CoA -> fa12coa + PPi + AMP  (cytosol)
   Genes: ERH19348.1 or ERH19914.1 or ERH15051.1

127. anteisoheptadecanoyl-1-acylglycerol-3-phosphate O-acyltransferase (rxn10215_c0), EC 2.3.1.51
   1-anteisoheptadecanoyl-sn-glycerol 3-phosphate + fa12coa -> 1,2-dianteisoheptadecanoyl-sn-glycerol 3-phosphate + CoA + H+  (cytosol)
   Genes: ERH16593.1

128. anteisoheptadecanoyl-phosphatidate cytidylyltransferase (rxn10221_c0), EC 2.7.7.41
   CTP + 1,2-dianteisoheptadecanoyl-sn-glycerol 3-phosphate -> CDP-1,2-dianteisoheptadecanoylglycerol + PPi + H+  (cytosol)
   Genes: ERH17200.1

129. Protein biosynthesis (rxn13782_c0)
   -> Protein biosynthesis  (cytosol)
   Genes: ERH14269.1 or ERH18735.1 or ERH14733.1 or ERH19245.1 or (ERH15068.1 and (ERH18699.1 or ERH20289.1) and ERH19002.1 and ERH20250.1 and ERH17802.1 and ERH19255.1 and ERH19162.1 and ERH19386.1 and ERH19177.1 and ERH19175.1 and ERH15365.1 and ERH19172.1 and ERH16252.1 and ERH16555.1 and ERH19184.1 and ERH19198.1 and ERH19843.1 and ERH19166.1 and ERH16251.1 and ERH19163.1 and ERH19158.1 and (ERH16305.1 or ERH14223.1) and ERH19197.1 and ERH19159.1 and ERH19916.1 and ERH15060.1 and ERH18787.1 and ERH19169.1 and ERH14224.1 and ERH20249.1 and ERH16703.1 and ERH19161.1 and ERH16304.1 and ERH19171.1 and ERH19924.1 and ERH19178.1 and ERH15374.1 and ERH19160.1 and ERH19465.1 and (ERH19235.1 or ERH19341.1) and ERH19851.1 and ERH19165.1 and ERH19874.1 and ERH14930.1 and ERH19168.1 and ERH15378.1 and ERH19246.1 and ERH19174.1 and ERH19173.1 and ERH20252.1 and (ERH19183.1 or ERH19339.1) and ERH19143.1 and ERH16257.1 and ERH17187.1 and ERH19176.1 and ERH19188.1 and ERH19850.1 and ERH19428.1 and ERH18780.1 and (ERH19403.1 or ERH19340.1) and ERH19142.1 and ERH16256.1 and ERH19185.1 and ERH19164.1 and ERH19116.1 and ERH19167.1 and ERH19387.1 and ERH19170.1) or ERH19256.1

130. fatty-acid-CoA thioesterase (tetradecenoate) (rxn08442_c0)
   Tetradecenoyl-CoA + H2O -> CoA + 2 H+ + tetradecenoate  (cytosol)
   Genes: ERH19945.1

131. dTDP-6-deoxy-L-mannose:NADP+ 4-oxidoreductase (rxn03269_c0), EC 1.1.1.133
   GDP-L-rhamnose + NADP <-> GDP-4-oxo-L-rhamnose + NADPH + H+  (cytosol)
   Genes: ERH16870.1

132. aldehyde dehydrogenase (glyoxylate, NAD) (rxn05734_c0)
   Glyoxalate + H2O + NAD <-> Oxalate + NADH + 2 H+  (cytosol)
   Genes: ERH19643.1

133. Octodecanoyl-ACP:NADP+ oxidoreductase (A-specific) (rxn05463_c0), EC 1.3.1.0
   trans-Octodec-2-enoyl-ACP + NADPH + H+ -> Octodecanoyl-ACP + NADP  (cytosol)
   Genes: ERH14727.1 or ERH14207.1

134. 1-tetradec-7-enoyl-sn-glycerol 3-phosphate O-acyltransferase (n-C14:1) (rxn08085_c0), EC 2.3.1.51
   Tetradecenoyl-ACP + H+ + 1-tetradec-7-enoyl-sn-glycerol 3-phosphate -> ACP + 1,2-ditetradec-7-enoyl-sn-glycerol 3-phosphate  (cytosol)
   Genes: ERH16593.1

135. CDP-diacylglycerol synthetase (n-C14:1) (rxn08308_c0), EC 2.7.7.41
   1,2-ditetradec-7-enoyl-sn-glycerol 3-phosphate + CTP -> CDP-1,2-ditetradec-7-enoylglycerol + PPi + H+  (cytosol)
   Genes: ERH17200.1

136. Lysophospholipase L2 (2-acylglycerophosphoglycerol, n-C14:1) (rxn08847_c0), EC 3.1.1.5
   2-Acyl-sn-glycero-3-phosphoglycerol tetradec-7-enoyl + H2O -> H+ + Glycerophosphoglycerol + tetradecenoate  (cytosol)
   Genes: ERH14211.1 or ERH14742.1

137. NADH:hydrogen-peroxide oxidoreductase (rxn00066_c0), EC 1.11.1.1
   NADH + H2O2 + H+ -> 2 H2O + NAD  (cytosol)
   Genes: ERH20231.1

138. 1-Deoxy-D-xylulose kinase (rxn08380_c0), EC 2.7.1.-
   1-Deoxy-D-xylulose + ATP -> ADP + H+ + 1-deoxy-D-xylulose5-phosphate  (cytosol)
   Genes: ERH18893.1 or ERH20298.1 or ERH18891.1 or ERH15381.1 or ERH15269.1

139. ATP:D-fructose 6-phosphotransferase (rxn00547_c0), EC 2.7.1.1, 2.7.1.4
   D-Fructose + ATP -> ADP + H+ + D-fructose-6-phosphate  (cytosol)
   Genes: ERH20103.1 or ERH19532.1

140. myristoyl-CoA hydrolase (rxn08441_c0), EC 3.1.2.2
   Myristoyl-CoA + H2O -> CoA + H+ + Myristic acid  (cytosol)
   Genes: ERH19945.1

141. 1-octadec-7-enoyl-sn-glycerol 3-phosphate O-acyltransferase (n-C18:1) (rxn08089_c0), EC 2.3.1.51
   Octadecenoyl-ACP + H+ + 1-octadec-11-enoyl-sn-glycerol 3-phosphate -> 1,2-dioctadec-11-enoyl-sn-glycerol 3-phosphate + ACP  (cytosol)
   Genes: ERH19411.1 or ERH16593.1

142. CDP-diacylglycerol synthetase (n-C18:1) (rxn08312_c0), EC 2.7.7.41
   CTP + 1,2-dioctadec-11-enoyl-sn-glycerol 3-phosphate -> PPi + H+ + CDP-1,2-dioctadec-11-enoylglycerol  (cytosol)
   Genes: ERH17200.1

143. 6-phospho-beta-glucosidase (rxn09992_c0)
   H2O + Salicin-6P -> D-glucose-6-phosphate + Saligenin  (cytosol)
   Genes: ERH18840.1

144. Maltodextrin glucosidase (maltohexaose) (rxn08935_c0)
   H2O + Maltohexaose <-> D-Glucose + Maltopentaose  (cytosol)
   Genes: ERH17508.1

145. Maltodextrin glucosidase (maltopentaose) (rxn08934_c0)
   Maltopentaose + H2O <-> Maltotetraose + D-Glucose  (cytosol)
   Genes: ERH17508.1

146. Amylomaltase (maltohexaose) (rxn08129_c0), EC 2.4.1.25
   Maltose + Maltohexaose <-> Maltoheptaose + D-Glucose  (cytosol)
   Genes: ERH19946.1

147. Maltodextrin phosphorylase (maltopentaose) (rxn08941_c0)
   Phosphate + Maltopentaose <-> Glucose-1-phosphate + Maltotetraose  (cytosol)
   Genes: ERH19655.1

148. 1,4-alpha-glucan-branching enzyme (rxn05740_c0)
   Glycogen + Phosphate <-> glycogen(n-1) + Glucose-1-phosphate  (cytosol)
   Genes: ERH19655.1

149. Maltodextrin phosphorylase (maltohexaose) (rxn08942_c0)
   Phosphate + Maltohexaose <-> Glucose-1-phosphate + Maltopentaose  (cytosol)
   Genes: ERH19655.1

150. 3-Oxooctodecanoyl-ACP:malonyl-[acyl-carrier-protein] C-acyltransferase (decarboxylating) (rxn05460_c0), EC 2.3.1.0
   hexadecanoyl-acp + Malonyl-acyl-carrierprotein- -> CO2 + ACP + 3-Oxooctodecanoyl-ACP  (cytosol)
   Genes: ERH14727.1 or ERH14207.1

151. 3-Hydroxyoctodecanoyl-ACP:NADP+ oxidoreductase (rxn05461_c0), EC 1.1.1.0
   3-Oxooctodecanoyl-ACP + NADPH + H+ <-> 3-Hydroxyoctodecanoyl-ACP + NADP  (cytosol)
   Genes: ERH14727.1 or ERH14207.1

152. L-Lactate dehydrogenase (menaquinone) (rxn08793_c0), EC 1.1.2.3
   L-Lactate + Menaquinone 8 -> Pyruvate + Menaquinol 8  (cytosol)
   Genes: ERH19516.1 or ERH15055.1

153. Lysophospholipase L2 (2-acylglycerophosphoethanolamine, n-C14:1) (rxn08840_c0), EC 3.1.1.5
   2-Acyl-sn-glycero-3-phosphoethanolamine tetradec-7-enoyl + H2O -> H+ + Glycerophosphoethanolamine + tetradecenoate  (cytosol)
   Genes: ERH14211.1 or ERH14742.1

154. FACOAL140(ISO) (rxn05247_c0), EC 6.2.1.3
   fa1 + ATP + CoA -> PPi + AMP + fa1coa  (cytosol)
   Genes: ERH19348.1 or ERH19914.1 or ERH15051.1

155. isotetradecanoyl-1-acylglycerol-3-phosphate O-acyltransferase (rxn10216_c0), EC 2.3.1.51
   fa1coa + 1-isotetradecanoyl-sn-glycerol 3-phosphate -> CoA + H+ + 1,2-diisotetradecanoyl-sn-glycerol 3-phosphate  (cytosol)
   Genes: ERH16593.1

156. isotetradecanoyl-phosphatidate cytidylyltransferase (rxn10222_c0), EC 2.7.7.41
   1,2-diisotetradecanoyl-sn-glycerol 3-phosphate + CTP -> CDP-1,2-diisotetradecanoylglycerol + PPi + H+  (cytosol)
   Genes: ERH17200.1

157. 1-octadecanoyl-sn-glycerol 3-phosphate O-acyltransferase (n-C18:0) (rxn08088_c0), EC 2.3.1.51
   Octadecanoyl-ACP + 2 H+ + 1-octadecanoyl-sn-glycerol 3-phosphate -> ACP + 1,2-dioctadecanoyl-sn-glycerol 3-phosphate  (cytosol)
   Genes: ERH16593.1

158. 1-hexadec-7-enoyl-sn-glycerol 3-phosphate O-acyltransferase (n-C16:1) (rxn08087_c0), EC 2.3.1.51
   Hexadecenoyl-ACP + 1-hexadec-9-enoyl-sn-glycerol 3-phosphate + H+ -> ACP + 1,2-dihexadec-9-enoyl-sn-glycerol 3-phosphate  (cytosol)
   Genes: ERH16593.1

159. CDP-diacylglycerol synthetase (n-C16:1) (rxn08310_c0), EC 2.7.7.41
   1,2-dihexadec-9-enoyl-sn-glycerol 3-phosphate + CTP -> CDP-1,2-dihexadec-9-enoylglycerol + PPi + H+  (cytosol)
   Genes: ERH17200.1

160. Carnitine-CoA Ligase (rxn08255_c0)
   ATP + CoA + Carnitine -> ADP + Phosphate + Carnitinyl-CoA  (cytosol)
   Genes: ERH17553.1 or ERH17553.1

161. PPTT (rxn03892_c0), EC 2.5.1.-, 2.5.1.33
   Isopentenyldiphosphate + pendp -> PPi + H+ + all-trans-Hexaprenyl diphosphate  (cytosol)
   Genes: ERH15208.1

162. trans-hexaprenyltranstransferase (rxn03891_c0), EC 2.5.1.-, 2.5.1.30
   all-trans-Hexaprenyl diphosphate + Isopentenyldiphosphate -> all-trans-Heptaprenyl diphosphate + PPi + H+  (cytosol)
   Genes: ERH15208.1

163. rxn12008 (rxn12008_c0), EC 2.5.1.-
   Isopentenyldiphosphate + all-trans-Heptaprenyl diphosphate -> PPi + H+ + Farnesylfarnesylgeraniol  (cytosol)

164. (E)-octaprenyl-diphosphate:isopentenyl-diphosphate octaprenyltranstransferase (rxn05028_c0), EC 2.5.1.-, 2.5.1.84, 2.5.1.85
   Isopentenyldiphosphate + Farnesylfarnesylgeraniol -> Solanesyl diphosphate + PPi + H+  (cytosol)
   Genes: ERH15208.1

165. FACOAL170(ISO) (rxn05252_c0), EC 6.2.1.3
   fa11 + ATP + CoA -> PPi + AMP + fa11coa  (cytosol)
   Genes: ERH19348.1 or ERH19914.1 or ERH15051.1

166. isoheptadecanoyl-1-acylglycerol-3-phosphate O-acyltransferase (rxn10214_c0), EC 2.3.1.51
   fa11coa + 1-isoheptadecanoyl-sn-glycerol 3-phosphate -> 1,2-diisoheptadecanoyl-sn-glycerol 3-phosphate + CoA + H+  (cytosol)
   Genes: ERH16593.1

167. isoheptadecanoyl-phosphatidate cytidylyltransferase (rxn10220_c0), EC 2.7.7.41
   CTP + 1,2-diisoheptadecanoyl-sn-glycerol 3-phosphate -> PPi + H+ + CDP-1,2-diisoheptadecanoylglycerol  (cytosol)
   Genes: ERH17200.1

168. Lysophospholipase L1 (2-acylglycerophosphoethanolamine, n-C18:0) (periplasm) (rxn08808_c0), EC 3.1.1.5
   H2O + H+ + L-2-Lysophosphatidylethanolamine -> Glycerophosphoethanolamine + ocdca  (cytosol)
   Genes: ERH14211.1 or ERH14742.1

169. FACOAL150(ISO) (rxn05249_c0), EC 6.2.1.3
   fa3 + ATP + CoA -> PPi + AMP + fa3coa  (cytosol)
   Genes: ERH19348.1 or ERH19914.1 or ERH15051.1

170. isopentadecanoyl-1-acylglycerol-3-phosphate O-acyltransferase (rxn10217_c0), EC 2.3.1.51
   fa3coa + 1-isopentadecanoyl-sn-glycerol 3-phosphate -> 1,2-diisopentadecanoyl-sn-glycerol 3-phosphate + CoA + H+  (cytosol)
   Genes: ERH16593.1

171. isopentadecanoyl-phosphatidate cytidylyltransferase (rxn10223_c0), EC 2.7.7.41
   CTP + 1,2-diisopentadecanoyl-sn-glycerol 3-phosphate -> PPi + H+ + CDP-1,2-diisopentadecanoylglycerol  (cytosol)
   Genes: ERH17200.1

172. Dihydrolipoamide:NAD+ oxidoreductase (rxn01241_c0), EC 1.8.1.4
   NAD + Dihydrolipoamide <-> NADH + H+ + Lipoamide  (cytosol)
   Genes: ERH16668.1

173. Lysophospholipase L2 (2-acylglycerophosphotidate, n-C14:1) (rxn08819_c0), EC 3.1.1.5
   2-tetradec-7-enoyl-sn-glycerol 3-phosphate + H2O -> 2 H+ + Glycerol-3-phosphate + tetradecenoate  (cytosol)
   Genes: ERH14211.1 or ERH14742.1

174. murein D,D-endopeptidase (murein4px4px4p) (periplasm) (rxn08898_c0)
   three disacharide linked murein units (tetrapeptide crosslinked tetrapeptide (A2pm->D-ala) & tetrapeptide corsslinked tetrapeptide (A2pm->D-ala)) (middle of chain) + H2O <-> three disacharide linked murein units (tetrapeptide crosslinked tetrapeptide (A2pm->D-ala), one uncrosslinked tetrapaptide) (middle of chain)  (cytosol)
   Genes: ERH14735.1

175. myristoyl-1-acylglycerol-3-phosphate O-acyltransferase (rxn10212_c0), EC 2.3.1.51
   H+ + Myristoyl-CoA + 1-tetradecanoyl-sn-glycerol 3-phosphate -> CoA + 1,2-ditetradecanoyl-sn-glycerol 3-phosphate  (cytosol)
   Genes: ERH16593.1

176. 6-phospho-beta-D-glucosyl-(1->4)-D-glucose 6-phosphoglucohydrolase (rxn00608_c0), EC 3.2.1.86
   cellobiose 6-phoshate + H2O -> D-Glucose + D-glucose-6-phosphate  (cytosol)
   Genes: ERH18840.1

177. Undecaprenyl-diphospho-N-acetylmuramoyl-(N-acetylglucosamine)- (rxn03409_c0), EC 6.3.1.2
   ATP + NH3 + Undecaprenyl-diphospho-N-acetylmuramoyl--N-acetylglucosamine-L-ala-D-glu-meso-2-6-diaminopimeloyl-D-ala-D-ala -> Undecaprenyl-diphospho-N-acetylmuramoyl-(N-acetylglucosamine)-L-alanyl-D-glutaminyl-meso-2,6-diaminopimeloyl-D-alanyl-D-alanine + ADP + Phosphate + H+  (cytosol)
   Genes: ERH16387.1 or ERH14203.1

178. adenylate kinase (Inorganic triphosphate) (rxn10052_c0)
   Triphosphate + AMP <-> ADP + PPi  (cytosol)
   Genes: ERH19180.1

179. Cystathionine L-homocysteine-lyase (deaminating) (rxn00950_c0), EC 4.4.1.8
   H2O + Cystathionine -> NH3 + Pyruvate + Homocysteine  (cytosol)
   Genes: ERH19430.1

180. Ferredoxin:NADP+ oxidoreductase (rxn05937_c0), EC 1.18.1.2
   Reducedferredoxin + NADP + H+ <-> Oxidizedferredoxin + NADPH  (cytosol)
   Genes: ERH19233.1

181. D-Carnitine-CoA Ligase (rxn08260_c0)
   D-Carnitine + ATP + CoA + H+ -> D-carnitinyl-CoA + ADP + Phosphate  (cytosol)
   Genes: ERH17553.1 or ERH17553.1

182. palmitoyl-1-acylglycerol-3-phosphate O-acyltransferase (rxn10211_c0), EC 2.3.1.51
   Palmitoyl-CoA + 1-hexadecanoyl-sn-glycerol 3-phosphate -> CoA + 1,2-dihexadecanoyl-sn-glycerol 3-phosphate  (cytosol)
   Genes: ERH16593.1

183. rxn04132 (rxn04132_c0)
   5-Hydroxyisourate + H2O -> CO2 + H+ + (R)-Allantoin  (cytosol)

184. rxn04133 (rxn04133_c0)
   H2O + 5-Hydroxyisourate -> Allantoin + CO2 + H+  (cytosol)

185. RXN-13329 (rxn23589_c0)
   NH3 + Glyoxalate -> Iminoglycine + H2O  (cytosol)

186. O-Succinylbenzoyl-CoA 1,4-dihydroxy-2-naphthoate-lyase (rxn02898_c0), EC 4.1.3.36
   Succinylbenzoyl-CoA -> CoA + 1-4-Dihydroxy-2-naphthoate  (cytosol)

187. biotin synthase (rxn00796_c0)
   2 S + Dethiobiotin -> H+ + BIOT + H2S  (cytosol)

188. TECA4S (rxn10197_c0)
   30 UDP-N-acetyl-D-galactosamine + H2O + 30 UDP-glucose -> 30 UDP + 30 H+ + 30 UMP + tcam  (cytosol)

189. stearoyl-UDP-glucosyltransferase (monoglucosyl) (rxn10282_c0)
   1,2-Diacyl-sn-glycerol dioctadecanoyl + UDP-glucose -> Monoglucosyl-1,2 distearoylglycerol + UDP  (cytosol)

190. stearoyl-UDP-glucosyltransferase (diglucosyl) (rxn10273_c0)
   UDP-glucose + Monoglucosyl-1,2 distearoylglycerol -> UDP + Diglucosyl-1,2 distearoylglycerol  (cytosol)

191. stearoyl-lipoteichoic acid synthesis (n=24), linked, unsubstituted (rxn10291_c0), EC 2.7.8.12
   24 CDPglycerol + Diglucosyl-1,2 distearoylglycerol -> 24 CMP + 24 H+ + Stearoyllipoteichoic acid (n=24), linked, unsubstituted  (cytosol)

192. stearoyl-lipoteichoic acid synthesis (n=24), linked, N-acetylglucosamine substituted (rxn10309_c0), EC 2.7.8.-
   24 UDP-N-acetylglucosamine + Stearoyllipoteichoic acid (n=24), linked, unsubstituted -> 24 UDP + Stearoyllipoteichoic acid (n=24), linked, N-acetyl-D-glucosamine  (cytosol)

193. stearoyl-lipoteichoic acid synthesis (n=24), linked, glucose substituted (rxn10300_c0), EC 2.4.1.52
   24 UDP-glucose + Stearoyllipoteichoic acid (n=24), linked, unsubstituted -> 24 UDP + Stearoyllipoteichoic acid (n=24), linked, glucose substituted  (cytosol)

194. fumarate reductase (rxn08528_c0), EC 1.3.99.1
   Fumarate + 2-Demethylmenaquinol 8 -> Succinate + 2-Demethylmenaquinone 8  (cytosol)

195. diacylglycerol kinase (n-C18:0) (rxn08299_c0), EC 2.7.1.107
   ATP + 1,2-Diacyl-sn-glycerol dioctadecanoyl -> ADP + 1,2-dioctadecanoyl-sn-glycerol 3-phosphate  (cytosol)

196. Adenosine 3',5'-bisphosphate 3'-phosphohydrolase (rxn00137_c0), EC 3.1.3.7
   H2O + Adenosine 3-5-bisphosphate -> Phosphate + AMP  (cytosol)

197. CDP-glycerol:poly(glycerophosphate) glycerophosphotransferase (rxn10192_c0), EC 2.7.8.12
   45 CDPglycerol + N-Acetyl-beta-D-mannosaminyl-1,4-N-acetyl-D- glucosaminyldiphosphoundecaprenol -> 45 CMP + 45 H+ + Prenol-45n teichoic acid  (cytosol)

198. Poly(glycerol-phosphate) alpha-glucosyltransferase (rxn10193_c0), EC 2.4.1.52
   45 UDP-glucose + Prenol-45n teichoic acid -> 45 UDP + Prenol-45n teichoic acid-glucose substituted  (cytosol)

199. riboflavin synthase alpha chain (rxn11279_c0)
   5-Amino-6--5-phosphoribitylaminouracil + 4--1-D-Ribitylamino-5-aminouracil -> Phosphate + 2 6-7-Dimethyl-8--1-D-ribityllumazine  (cytosol)

200. trehalose 6-phosphate:phosphate b-D-glucosyltransferase (rxn15550_c0), EC 2.4.1.216
   Phosphate + Trehalose 6-phosphate -> 6-O-phosphonato-alpha-D-glucopyranose + beta-D-Glucose 1-phosphate  (cytosol)

201. D-glucose-6-phosphate:NADP+ 1-oxidoreductase (rxn15072_c0), EC 1.1.1.49
   NADP + 6-O-phosphonato-alpha-D-glucopyranose -> NADPH + H+ + 6-phospho-D-glucono-1-5-lactone  (cytosol)

202. RXN-7678 (rxn30917_c0)
   Chlorophyll b + NADP -> 7(1)-Hydroxychlorophyll a + NADPH + O2  (cytosol)

203. O3-acetyl-L-serine:thiosulfate 2-amino-2-carboxyethyltransferase (reducing, L-cysteine-forming) (rxn05733_c0), EC 2.5.1.47, 2.5.1.49
   H2S2O3 + O-Acetyl-L-serine + trdrd -> Acetate + Sulfite + H+ + L-Cysteine + trdox  (cytosol)
   Genes: ERH19898.1

204. peptide-methionine:thioredoxin-disulfide S-oxidoreductase (rxn07438_c0), EC 1.8.4.12
   Peptide-L-methionine + H2O + trdox <-> Peptide-L-methionine (R)-S-oxide + trdrd  (cytosol)
   Genes: ERH18844.1

205. biotin-carboxyl-carrier-protein:carbon-dioxide ligase (ADP-forming) (rxn06672_c0), EC 6.3.4.14
   H2CO3 + Holo-[carboxylase] + ATP -> Carboxybiotin-carboxyl-carrier protein + ADP + Phosphate + H+  (cytosol)
   Genes: ERH14729.1 and ERH14729.1

206. Acetyl-CoA:carbon-dioxide ligase (ADP-forming) (rxn06673_c0), EC 6.4.1.2
   Acetyl-CoA + Carboxybiotin-carboxyl-carrier protein -> Malonyl-CoA + Holo-[carboxylase]  (cytosol)
   Genes: ERH14728.1 and ERH14728.1